1768.39 (emmamglass/ProbioticsAndWomensHealth): Thiamine metabolism
Organism: Mycobacterium kansasii
8 reactions and 8 genes.
The model file names no subsystems; reactions are grouped by the subsystem or pathway that their identifiers have in BiGG, VMH, KEGG or MetaCyc, so a group may be only a fragment of its pathway.
Identifiers like mkn:MKAN_17935 are KEGG genes, often of other species, which seem to stand in for this genome's matching genes.

1. Hydroxymethylpyrimidine Kinase (Phosphorylating) (rxn28046_c), EC 2.7.1.49
   Toxopyrimidine + ATP <-> ADP + H+ + 4-Amino-5-phosphomethyl-2-methylpyrimidine  (cytosol)
   Genes: mkn:MKAN_17935

2. Hydroxymethylpyrimidine Phosphokinase (rxn28109_c), EC 2.7.4.7
   4-Amino-5-phosphomethyl-2-methylpyrimidine + ATP <-> 4-Amino-2-methyl-5-diphosphomethylpyrimidine + ADP  (cytosol)
   Genes: mkn:MKAN_17935

3. Tmp-Ppase (rxn29006_c), EC 2.5.1.3
   4-Methyl-5--2-phosphoethyl-thiazole + H+ + 4-Amino-2-methyl-5-diphosphomethylpyrimidine <-> PPi + Thiamine phosphate  (cytosol)
   Genes: mkn:MKAN_17865

4. ATP:thiamin-phosphate phosphotransferase (rxn38718_c), EC 2.7.4.16
   Thiamine phosphate + ATP -> ADP + TPP  (cytosol)
   Genes: enm:EBS_1621 or mkn:MKAN_23665

5. Thiamin Diphosphate Phosphohydrolase (rxn31790_c), EC 3.6.1.15
   H2O + TPP <-> Phosphate + H+ + Thiamine phosphate  (cytosol)
   Genes: psuu:Psuf_007680 or mkn:MKAN_21530

6. Rxnqt-4191.D (rxn33098_c), EC 3.1.3.-, 3.1.3.100, 3.1.3.2
   H2O + Thiamine phosphate -> Thiamin + Phosphate + H+  (cytosol)
   Genes: psuu:Psuf_007680 or mkn:MKAN_21530

7. 1-Deoxy-D-Xylulose-5-Phosphate Synthase (rxn27845_c), EC 2.2.1.7
   Pyruvate + H+ + Glyceraldehyde3-phosphate -> CO2 + 1-deoxy-D-xylulose5-phosphate  (cytosol)
   Genes: mkn:MKAN_25485

8. glycine oxidase (rxn07295_c), EC 1.4.3.19
   Glycine -> Iminoglycine + 2 H+  (cytosol)
   Genes: mkn:MKAN_17870